filtered-Reactions.tbl (DriesClose/Validation-PaRMMoSaHN): formaldehyde assimilation II (assimilatory RuMP Cycle)
Organism: an organism or community that the file does not name
23 reactions and 6 genes.

1. D-Ribulose-5-phosphate 3-epimerase, EC 5.1.3.1
   D-Ribulose5-phosphate ⇌ D-Xylulose5-phosphate  (cytosol)
   Genes: BPNJPA_04385

2. ATP:Sedoheptulose 7-phosphate 1-phosphotransferase, EC 2.7.1.11
   ATP + Sedoheptulose7-phosphate → H+ + ADP + Sedoheptulose 1,7-bisphosphate  (cytosol)
   Genes: BPNJPA_02180 or BPNJPA_02910

3. Sedoheptulose 1,7-bisphosphate D-glyceraldehyde-3-phosphate-lyase, EC 4.1.2.13, 4.1.2.7
   Sedoheptulose 1,7-bisphosphate ⇌ Glycerone-phosphate + D-Erythrose4-phosphate  (cytosol)
   Genes: BPNJPA_01230 or BPNJPA_12325

4. D-fructose-1,6-bisphosphate D-glyceraldehyde-3-phosphate-lyase (glycerone-phosphate-forming), EC 4.1.2.13, 4.1.2.7
   D-fructose-1,6-bisphosphate ⇌ Glycerone-phosphate + Glyceraldehyde3-phosphate  (cytosol)
   Genes: BPNJPA_01230 or BPNJPA_12325

5. D-Fructose 1-phosphate D-glyceraldehyde-3-phosphate-lyase, EC 4.1.2.13, 4.1.2.7
   D-fructose-1-phosphate ⇌ Glycerone-phosphate + D-Glyceraldehyde  (cytosol)
   Genes: BPNJPA_01230 or BPNJPA_12325

6. beta-D-fructose-1,6-bisphosphate D-glyceraldehyde-3-phosphate-lyase (glycerone-phosphate-forming), EC 4.1.2.13, 4.1.2.7
   1,6-di-O-phosphonato-beta-D-fructofuranose ⇌ Glycerone-phosphate + Glyceraldehyde3-phosphate  (cytosol)
   Genes: BPNJPA_01230 or BPNJPA_12325

7. sedoheptulose-7-phosphate:D-glyceraldehyde-3-phosphate glyceronetransferase, EC 2.2.1.2
   Glyceraldehyde3-phosphate + Sedoheptulose7-phosphate ⇌ D-fructose-6-phosphate + D-Erythrose4-phosphate  (cytosol)

8. ATP:D-fructose-6-phosphate 1-phosphotransferase, EC 2.7.1.11
   ATP + D-fructose-6-phosphate → H+ + ADP + D-fructose-1,6-bisphosphate  (cytosol)
   Genes: BPNJPA_02180 or BPNJPA_02910

9. CTP:D-fructose-6-phosphate 1-phosphotransferase, EC 2.7.1.11
   CTP + D-fructose-6-phosphate → H+ + CDP + D-fructose-1,6-bisphosphate  (cytosol)
   Genes: BPNJPA_02180 or BPNJPA_02910

10. UTP:D-fructose-6-phosphate 1-phosphotransferase, EC 2.7.1.11
   UTP + D-fructose-6-phosphate → H+ + UDP + D-fructose-1,6-bisphosphate  (cytosol)
   Genes: BPNJPA_02180 or BPNJPA_02910

11. ITP:D-fructose-6-phosphate 1-phosphotransferase, EC 2.7.1.11
   ITP + D-fructose-6-phosphate → H+ + IDP + D-fructose-1,6-bisphosphate  (cytosol)
   Genes: BPNJPA_02180 or BPNJPA_02910

12. CTP:Sedoheptulose 7-phosphate 1-phosphotransferase, EC 2.7.1.11
   CTP + Sedoheptulose7-phosphate → H+ + CDP + Sedoheptulose 1,7-bisphosphate  (cytosol)
   Genes: BPNJPA_02180 or BPNJPA_02910

13. UTP:Sedoheptulose 7-phosphate 1-phosphotransferase, EC 2.7.1.11
   UTP + Sedoheptulose7-phosphate → H+ + UDP + Sedoheptulose 1,7-bisphosphate  (cytosol)
   Genes: BPNJPA_02180 or BPNJPA_02910

14. ITP:Sedoheptulose 7-phosphate 1-phosphotransferase, EC 2.7.1.11
   ITP + Sedoheptulose7-phosphate → H+ + IDP + Sedoheptulose 1,7-bisphosphate  (cytosol)
   Genes: BPNJPA_02180 or BPNJPA_02910

15. ATP:D-tagatose-6-phosphate 1-phosphotransferase, EC 2.7.1.11
   ATP + D-Tagatose 6-phosphate → H+ + ADP + D-Tagatose 1,6-biphosphate  (cytosol)
   Genes: BPNJPA_02180 or BPNJPA_02910 or BPNJPA_05900

16. CTP:D-Tagatose 6-phosphate 1-phosphotransferase, EC 2.7.1.11
   CTP + D-Tagatose 6-phosphate → H+ + CDP + D-Tagatose 1,6-biphosphate  (cytosol)
   Genes: BPNJPA_02180 or BPNJPA_02910

17. UTP:D-Tagatose 6-phosphate 1-phosphotransferase, EC 2.7.1.11
   UTP + D-Tagatose 6-phosphate → H+ + UDP + D-Tagatose 1,6-biphosphate  (cytosol)
   Genes: BPNJPA_02180 or BPNJPA_02910

18. ITP:D-Tagatose 6-phosphate 1-phosphotransferase, EC 2.7.1.11
   ITP + D-Tagatose 6-phosphate → H+ + IDP + D-Tagatose 1,6-biphosphate  (cytosol)
   Genes: BPNJPA_02180 or BPNJPA_02910

19. CTP:D-fructose-6-phosphate 1-phosphotransferase, EC 2.7.1.11
   CTP + 6-O-phosphonato-beta-D-fructofuranose → H+ + CDP + 1,6-di-O-phosphonato-beta-D-fructofuranose  (cytosol)
   Genes: BPNJPA_02180 or BPNJPA_02910

20. UTP:D-fructose-6-phosphate 1-phosphotransferase, EC 2.7.1.11
   UTP + 6-O-phosphonato-beta-D-fructofuranose → H+ + UDP + 1,6-di-O-phosphonato-beta-D-fructofuranose  (cytosol)
   Genes: BPNJPA_02180 or BPNJPA_02910

21. ITP:D-fructose-6-phosphate 1-phosphotransferase, EC 2.7.1.11
   ITP + 6-O-phosphonato-beta-D-fructofuranose → H+ + IDP + 1,6-di-O-phosphonato-beta-D-fructofuranose  (cytosol)
   Genes: BPNJPA_02180 or BPNJPA_02910

22. ATP:D-fructose-6-phosphate 1-phosphotransferase, EC 2.7.1.11
   ATP + 6-O-phosphonato-beta-D-fructofuranose → H+ + ADP + 1,6-di-O-phosphonato-beta-D-fructofuranose  (cytosol)
   Genes: BPNJPA_02180 or BPNJPA_02910

23. Ribulose Phosphate 3 Epimerase, EC 5.1.3.1
   L-ribulose-5-phosphate ⇌ L-Xylulose 5-phosphate  (cytosol)
   Genes: BPNJPA_04385

Genes: BPNJPA_02180, BPNJPA_02910, BPNJPA_01230, BPNJPA_12325, BPNJPA_04385, BPNJPA_05900